NL_bin_18_pep (JianfengLiu1/Biohydrogen_GEMs_iMeta): ATP-driven transport
Organism: an organism or community that the file does not name
10 reactions and 8 genes.
The model file names no subsystems; reactions are grouped by the subsystem or pathway that their identifiers have in BiGG, VMH, KEGG or MetaCyc, so a group may be only a fragment of its pathway.

1. L-arginine transport via ABC system (ARGabc), EC 3.6.3.21
   L-Arginine [extracellular space] + ATP [cytosol] + H2O [cytosol] -> ADP [cytosol] + L-Arginine [cytosol] + H+ [cytosol] + Phosphate [cytosol]
   Genes: NL_bin_18_GM000511 or NL_bin_18_GM001277

2. L-asparagine transport via ABC system (ASNabc)
   L-Asparagine [extracellular space] + ATP [cytosol] + H2O [cytosol] -> ADP [cytosol] + L-Asparagine [cytosol] + H+ [cytosol] + Phosphate [cytosol]
   Genes: NL_bin_18_GM000511 or NL_bin_18_GM001277

3. Glycine transport via ABC system (GLYabc)
   ATP [cytosol] + Glycine [extracellular space] + H2O [cytosol] -> ADP [cytosol] + Glycine [cytosol] + H+ [cytosol] + Phosphate [cytosol]
   Genes: NL_bin_18_GM000511 or NL_bin_18_GM001277

4. L-lysine transport via ABC system (LYSabc), EC 3.6.3.21
   ATP [cytosol] + H2O [cytosol] + L-Lysine [extracellular space] -> ADP [cytosol] + H+ [cytosol] + L-Lysine [cytosol] + Phosphate [cytosol]
   Genes: NL_bin_18_GM000511 or NL_bin_18_GM001277

5. NAabc
   ATP [cytosol] + H2O [cytosol] + Sodium [extracellular space] -> ADP [cytosol] + H+ [cytosol] + Sodium [cytosol] + Phosphate [cytosol]
   Genes: NL_bin_18_GM000329

6. PHEabc
   ATP [cytosol] + H2O [cytosol] + L-Phenylalanine [extracellular space] -> ADP [cytosol] + H+ [cytosol] + L-Phenylalanine [cytosol] + Phosphate [cytosol]
   Genes: NL_bin_18_GM000511 or NL_bin_18_GM001277

7. L-serine transport via ABC system (SERabc)
   ATP [cytosol] + H2O [cytosol] + L-Serine [extracellular space] -> ADP [cytosol] + H+ [cytosol] + Phosphate [cytosol] + L-Serine [cytosol]
   Genes: NL_bin_18_GM000511 or NL_bin_18_GM001277

8. L-threonine transport via ABC system (THRabc)
   ATP [cytosol] + H2O [cytosol] + L-Threonine [extracellular space] -> ADP [cytosol] + H+ [cytosol] + Phosphate [cytosol] + L-Threonine [cytosol]
   Genes: NL_bin_18_GM000511 or NL_bin_18_GM001277 or (NL_bin_18_GM000083 and NL_bin_18_GM000634 and NL_bin_18_GM001284 and NL_bin_18_GM001285 and NL_bin_18_GM001286)

9. TRPabc
   ATP [cytosol] + H2O [cytosol] + L-Tryptophan [extracellular space] -> ADP [cytosol] + H+ [cytosol] + Phosphate [cytosol] + L-Tryptophan [cytosol]
   Genes: NL_bin_18_GM000511 or NL_bin_18_GM001277

10. TYRabc
   ATP [cytosol] + H2O [cytosol] + L-Tyrosine [extracellular space] -> ADP [cytosol] + H+ [cytosol] + Phosphate [cytosol] + L-Tyrosine [cytosol]
   Genes: NL_bin_18_GM000511 or NL_bin_18_GM001277

Genes: NL_bin_18_GM000511, NL_bin_18_GM001277, NL_bin_18_GM000329, NL_bin_18_GM000083, NL_bin_18_GM000634, NL_bin_18_GM001284, NL_bin_18_GM001285, NL_bin_18_GM001286